Path2Models BMID000000141192: genome-scale metabolic model of Lactobacillus casei (strain Zhang)
Generated automatically from KEGG and MetaCyc with the SuBliMinaL Toolbox for the Path2Models project (PMID 24180668). The file also holds 763 placeholder transport steps without genes, one for each metabolite, which are not listed.

The model has 711 reactions, 1469 metabolites and 509 genes. Metabolites by compartment: intracellular 719, extracellular 717, biomass 33.
The model assigns no subsystems; reactions are grouped by the KEGG pathway of their KEGG reaction, so a group may be only a fragment of its pathway. Arrows are two-way because the pipeline did not curate directions.

Subsystems (reactions, genes):
- Purine metabolism: 63, 56
- Pyrimidine metabolism: 61, 44
- Fatty acid biosynthesis: 47, 14
- Glycolysis / Gluconeogenesis: 41, 49
- Pyruvate metabolism: 33, 40
- Galactose metabolism: 30, 44
- Amino sugar and nucleotide sugar metabolism: 29, 43
- Starch and sucrose metabolism: 26, 24
- Alanine, aspartate and glutamate metabolism: 26, 23
- Pentose phosphate pathway: 24, 29
- One carbon pool by folate: 24, 12
- Aminoacyl-tRNA biosynthesis: 24, 25
- Cysteine and methionine metabolism: 20, 19
- Valine, leucine and isoleucine degradation: 19, 12
- Arginine and proline metabolism: 19, 21
- Fructose and mannose metabolism: 18, 46
- Carbon fixation pathways in prokaryotes: 18, 31
- Citrate cycle (TCA cycle): 17, 19
- Phenylalanine, tyrosine and tryptophan biosynthesis: 17, 10
- Methane metabolism: 16, 34
- Glycine, serine and threonine metabolism: 16, 25
- Lysine biosynthesis: 15, 17
- Carbon fixation in photosynthetic organisms: 14, 19
- Reactions with no subsystem: 14, 21
- Butanoate metabolism: 14, 16
- Terpenoid backbone biosynthesis: 14, 13
- Peptidoglycan biosynthesis: 14, 11
- Inositol phosphate metabolism: 13, 11
- Pantothenate and CoA biosynthesis: 13, 8
- Glycerophospholipid metabolism: 13, 12
- Propanoate metabolism: 12, 14
- Histidine metabolism: 11, 12
- Glyoxylate and dicarboxylate metabolism: 10, 14
- Glycerolipid metabolism: 10, 12
- Valine, leucine and isoleucine biosynthesis: 10, 3
- Thiamine metabolism: 10, 10
- Glutathione metabolism: 9, 10
- Folate biosynthesis: 9, 2
- Nicotinate and nicotinamide metabolism: 9, 6
- Biosynthesis of unsaturated fatty acids: 8, 8
- Cyanoamino acid metabolism: 8, 4
- Selenocompound metabolism: 8, 9
- Streptomycin biosynthesis: 8, 9
- Vitamin B6 metabolism: 8, 3
- Biotin metabolism: 8, 7
- Pentose and glucuronate interconversions: 7, 7
- Tyrosine metabolism: 6, 4
- Nitrogen metabolism: 6, 7
- Phenylalanine metabolism: 6, 4
- Ascorbate and aldarate metabolism: 5, 12
- Benzoate degradation: 5, 5
- D-Glutamine and D-glutamate metabolism: 5, 7
- Taurine and hypotaurine metabolism: 4, 7
- Polyketide sugar unit biosynthesis: 4, 4
- Chloroalkane and chloroalkene degradation: 4, 3
- Porphyrin and chlorophyll metabolism: 4, 3
- Fatty acid degradation: 3, 2
- Synthesis and degradation of ketone bodies: 3, 3
- Ubiquinone and other terpenoid-quinone biosynthesis: 3, 3
- Glucosinolate biosynthesis: 3, 1
- D-Alanine metabolism: 3, 4
- Aminobenzoate degradation: 3, 3
- Riboflavin metabolism: 3, 1
- Fatty acid elongation: 2, 2
- Tryptophan metabolism: 2, 2
- Sulfur metabolism: 2, 2
- C5-Branched dibasic acid metabolism: 2, 2
- Isoquinoline alkaloid biosynthesis: 2, 2
- Tropane, piperidine and pyridine alkaloid biosynthesis: 2, 2
- Styrene degradation: 2, 1
- Dioxin degradation: 2, 2
- Xylene degradation: 2, 2
- Lipopolysaccharide biosynthesis: 2, 1
- beta-Alanine metabolism: 2, 1
- Arachidonic acid metabolism: 2, 1
- Naphthalene degradation: 2, 1
- Lipoic acid metabolism: 2, 1
- Primary bile acid biosynthesis: 2, 1
- Glycosphingolipid biosynthesis - ganglio series: 2, 1
- Glycosaminoglycan degradation: 2, 1
- Lysine degradation: 1, 1
- Novobiocin biosynthesis: 1, 2
- Benzoxazinoid biosynthesis: 1, 1
- Butirosin and neomycin biosynthesis: 1, 1
- Biosynthesis of vancomycin group antibiotics: 1, 1
- Tetracycline biosynthesis: 1, 4
- Aflatoxin biosynthesis: 1, 4
- Chlorocyclohexane and chlorobenzene degradation: 1, 1
- Zeatin biosynthesis: 1, 1
- N-Glycan biosynthesis: 1, 1
- Phosphonate and phosphinate metabolism: 1, 1
- Phenylpropanoid biosynthesis: 1, 1
- Penicillin and cephalosporin biosynthesis: 1, 1
- Bisphenol degradation: 1, 1

Biomass reaction BIOMASS_REACTION: glycine + L-tyrosine zwitterion + L-aspartate(1-) + L-lysinium(1+) + L-threonine zwitterion + L-isoleucine zwitterion + L-leucine zwitterion + L-valine zwitterion + L-argininium(1+) + L-asparagine zwitterion + glutamate(1-) + L-glutamine zwitterion + L-proline + L-histidine zwitterion + L-alanine zwitterion + L-serine + L-cysteine zwitterion + L-methionine zwitterion + L-phenylalanine + L-tryptophan zwitterion + AMP + GMP(3-) + CMP + UMP(2-) + dAMP + dGMP(2-) + dCMP(2-) + dTMP + glycogen + ATP => ADP + phosphate + biomass